One subsystem of Generated by homology with MetaCyc database (JunGeng/Microbiota-D3), a genome-scale metabolic model of [Ruminococcus] lactaris ATCC 29176: 10 reactions and 9 genes.

- cobalt-factor III + A(H2) -> an oxidized electron carrier + cobalt-precorrin-3 in the system. cobalt-precorrin 3 synthase, encoded by cobJ.
- cobalt-precorrin-3 + S-Adenosyl-L-methionine -> S-adenosyl-L-homocysteine + cobalt-precorrin-4 in the system. cobalt-precorrin-3 (C17)-methyltransferase;cobalt-precorrin 3 methyltransferase, encoded by cobJ.
- cobalt-precorrin-4 + S-Adenosyl-L-methionine -> S-adenosyl-L-homocysteine + cobalt-precorrin-5A + H+ in the system. cobalt precorrin-4 (C11)-methyltransferase (EC 2.1.1.271), encoded by cobM. PMID 9665173.
- cobalt-precorrin-5A + H2O -> acetaldehyde + cobalt-precorrin-5B + H+ in the system. cobalt-precorrin 5A hydrolase (EC 3.7.1.12), encoded by NQ541_RS03630.
- cobalt-precorrin-5B + S-Adenosyl-L-methionine -> S-adenosyl-L-homocysteine + cobalt-precorrin-6A in the system. cobalt-precorrin-5B (C1)-methyltransferase (EC 2.1.1.195), encoded by cbiD.
- cobalt-precorrin-6A + NADH -> cobalt-precorrin-6B + NAD+ in the system. cobalt-precorrin-6A reductase (EC 1.3.1.106), encoded by cobK.
- cobalt-precorrin-6B + H+ + S-Adenosyl-L-methionine -> S-adenosyl-L-homocysteine + CO2 + cobalt-precorrin-7 in the system. cobalt-precorrin-6B (C15)-methyltransferase [decarboxylating] (EC 2.1.1.196), encoded by cbiE.
- Co2+ + sirohydrochlorin -> cobalt-sirohydrochlorin + 2 H+ in the system. sirohydrochlorin cobaltochelatase (EC 4.99.1.3), encoded by NQ541_RS09980.
- cobalt-precorrin-8 -> cobyrinate + H+ in the system. cobalt-precorrin-8 methylmutase (EC 5.4.99.60), encoded by NQ541_RS03765.
- 2 ATP + cobyrinate + 2 L-glutamine + 2 H2O -> 2 ADP + cob(II)yrinate a,c-diamide + 2 L-glutamate + 2 H+ + 2 phosphate in the system. cobyrinate a,c-diamide synthase;cobyrinate A,C-diamide synthase (EC 6.3.5.11), encoded by NQ541_RS03670.

Subsystem: cob(II)yrinate a,c-diamide biosynthesis I (early cobalt insertion)